# Penicillin and cephalosporin biosynthesis - Bacillus cereus ATCC 10987
KEGG pathway bca00311
Organism: Bacillus cereus ATCC 10987 (Prokaryotes > Bacteria > Bacilli > Bacillus)
Genes are placed on KEGG's reference pathway by orthology. The organism may not use every step.
Class: Metabolism > Biosynthesis of other secondary metabolites

Reactions
  Penicillin => 6-Aminopenicillanate. Penicillin + H2O <=> Carboxylate + 6-Aminopenicillanate (R02170, EC 3.5.1.11). Catalysed by penicillin G amidase: BCE_3292; penicillin V amidase: BCE_3801.
  Penicillin => Penicilloic acid. Penicillin + H2O <=> Penicilloic acid (R06363, EC 3.5.2.6). Catalysed by beta-lactamase class A: BCE_2539.
